Pentose phosphate pathway in Zymomonas mobilis subsp. mobilis (strain ATCC 31821 / ZM4 / CP4)
Subsystem of Path2Models BMID000000141262, a genome-scale metabolic model of Zymomonas mobilis subsp. mobilis (strain ATCC 31821 / ZM4 / CP4). It holds 17 reactions and 13 genes.
The model assigns no subsystems; reactions are grouped by the KEGG pathway of their KEGG reaction, so a group may be only a fragment of its pathway. Arrows are two-way because the pipeline did not curate directions.

reaction | equation | compartment | EC | gene rule | PMID
D-fructose-1,6-bisphosphate D-glyceraldehyde-3-phosphate-lyase (glycerone-phosphate-forming) | D-fructofuranose 1,6-bisphosphate(4-) <-> D-glyceraldehyde 3-phosphate + glycerone phosphate | intracellular | 4.1.2.13 | ZMO0179 | -
2-dehydro-3-deoxy-D-gluconate-6-phosphate D-glyceraldehyde-3-phosphate-lyase | pyruvate + D-glyceraldehyde 3-phosphate <-> 2-dehydro-3-deoxy-6-phosphonato-D-gluconate(3-) | intracellular | 4.1.2.-, 4.1.2.14 | ZMO0997 | -
6-Phospho-D-gluconate hydro-lyase(2-dehydro-3-deoxy-6-phospho-D-gluconate-forming) | H2O + 2-dehydro-3-deoxy-6-phosphonato-D-gluconate(3-) <-> 6-phosphonatooxy-D-gluconate | intracellular | 4.2.1.12 | ZMO0368 | -
6-Phospho-D-glucono-1,5-lactone lactonohydrolase | H2O + 6-O-phosphono-D-glucono-1,5-lactone <-> H(+) + 6-phosphonatooxy-D-gluconate | intracellular | 3.1.1.31 | ZMO1478 | -
ATP:D-Gluconate 6-phosphotransferase | H(+) + 6-phosphonatooxy-D-gluconate + ADP <-> ATP + D-gluconate | intracellular | 2.7.1.12 | ZMO1757 | -
D-Glucono-1,5-lactone lactonohydrolase | H2O + D-glucono-1,5-lactone <-> H(+) + D-gluconate | intracellular | 3.1.1.17 | ZMO1649 | -
Sedoheptulose-7-phosphate:D-glyceraldehyde-3-phosphate glycolaldehyde transferase | sedoheptulose 7-phosphate(2-) + D-glyceraldehyde 3-phosphate <-> D-xylulose 5-phosphate(2-) + D-ribose 5-phosphate | intracellular | 2.2.1.1 | ZMO0176 | -
ATP:D-ribose-5-phosphate diphosphotransferase | H(+) + AMP + 5-phosphoribosyl diphosphate <-> ATP + D-ribose 5-phosphate | intracellular | 2.7.6.1 | ZMO1519 | -
D-ribose-5-phosphate aldose-ketose-isomerase | D-ribulose 5-phosphate(2-) <-> D-ribose 5-phosphate | intracellular | 5.3.1.20, 5.3.1.6 | ZMO1200 | -
D-Ribulose-5-phosphate 3-epimerase | D-xylulose 5-phosphate(2-) <-> D-ribulose 5-phosphate(2-) | intracellular | 5.1.3.1 | ZMO0018 | -
D-Fructose 6-phosphate:D-glyceraldehyde-3-phosphate glycolaldehyde transferase | D-xylulose 5-phosphate(2-) + D-erythrose 4-phosphate(2-) <-> D-glyceraldehyde 3-phosphate + beta-D-fructofuranose 6-phosphate(2-) | intracellular | 2.2.1.1 | ZMO0176 | -
D-Fructose-1,6-bisphosphate 1-phosphohydrolase | H2O + D-fructofuranose 1,6-bisphosphate(4-) <-> beta-D-fructofuranose 6-phosphate(2-) + phosphate | intracellular | 3.1.3.11 | ZMO0482 | -
alpha-D-Glucose 6-phosphate ketol-isomerase | beta-D-fructofuranose 6-phosphate(2-) <-> alpha-D-glucose 6-phosphate(2-) | intracellular | 5.3.1.9 | ZMO1212 | -
alpha-D-Glucose 6-phosphate ketol-isomerase | alpha-D-glucose 6-phosphate(2-) <-> beta-D-glucose 6-phosphate(2-) | intracellular | 5.1.3.15, 5.3.1.9 | ZMO1212 | -
D-glucose-6-phosphate:NADP+ 1-oxidoreductase | H(+) + 6-O-phosphono-D-glucono-1,5-lactone + NADPH <-> NADP(+) + beta-D-glucose 6-phosphate(2-) | intracellular | 1.1.1.49 | ZMO0367 | -
ATP:D-fructose-6-phosphate 1-phosphotransferase | H(+) + D-fructofuranose 1,6-bisphosphate(4-) + ADP <-> ATP + beta-D-fructofuranose 6-phosphate(2-) | intracellular | 2.7.1.11 | ZMO0482 | -
ADP:D-fructose-6-phosphate 1-phosphotransferase | H(+) + AMP + D-fructofuranose 1,6-bisphosphate(4-) <-> ADP + beta-D-fructofuranose 6-phosphate(2-) | intracellular | 2.7.1.146 | ZMO0482 | -

Genes: ZMO0179, ZMO0482, ZMO1212, ZMO0997, ZMO1519, ZMO0176, ZMO1200, ZMO0018, ZMO1478, ZMO0367, ZMO0368, ZMO1757, ZMO1649